Carotenoid biosynthesis in Sanguibacter keddieii DSM 10542
Subsystem of KBase model GCF_000024925.1, a genome-scale metabolic model of Sanguibacter keddieii DSM 10542. It holds 3 reactions and 1 gene.
The model file names no subsystems; reactions are grouped by the subsystem or pathway that their identifiers have in BiGG, VMH, KEGG or MetaCyc, so a group may be only a fragment of its pathway.

- 2 Geranylgeranyl diphosphate => PPi + H+ + Prephytoene diphosphate in the cytosol. Geranylgeranyl-diphosphate:geranylgeranyl-diphosphate geranylgeranyltransferase (EC 2.5.1.32, 2.5.1.99), encoded by SKED_RS06250.
- Prephytoene diphosphate => PPi + H+ + 15-cis-Phytoene in the cytosol. prephytoene diphosphate:geranylgeranyl-diphosphate geranylgeranyltransferase (EC 2.5.1.32), encoded by SKED_RS06250.
- Prephytoene diphosphate => PPi + H+ + Phytoene in the cytosol. prephytoene diphosphate:geranylgeranyl-diphosphate geranylgeranyltransferase (EC 2.5.1.32), encoded by SKED_RS06250.